Cardiolipin Biosynthesis CL(10:0/i-14:0/15:0/20:0) (SMP0181039)

Organism: Homo sapiens
Category: Metabolic

Description
Cardiolipin (CL) is an important component of the inner mitochondrial membrane where it constitutes about 20% of the total lipid composition. It is essential for the optimal function of numerous enzymes that are involved in mitochondrial energy metabolism (Wikipedia). Cardiolipin biosynthesis occurs mainly in the mitochondria, but there also exists an alternative synthesis route for CDP-diacylglycerol that takes place in the endoplasmic reticulum. This second route may supplement this pathway. All membrane-localized enzymes are coloured dark green in the image. First, dihydroxyacetone phosphate (or glycerone phosphate) from glycolysis is used by the cytosolic enzyme glycerol-3-phosphate dehydrogenase [NAD(+)] to synthesize sn-glycerol 3-phosphate. Second, the mitochondrial outer membrane enzyme glycerol-3-phosphate acyltransferase esterifies an acyl-group to the sn-1 position of sn-glycerol 3-phosphate to form 1-acyl-sn-glycerol 3-phosphate (lysophosphatidic acid or LPA). Third, the enzyme 1-acyl-sn-glycerol-3-phosphate acyltransferase converts LPA into phosphatidic acid (PA or 1,2-diacyl-sn-glycerol 3-phosphate) by esterifying an acyl-group to the sn-2 position of the glycerol backbone. PA is then transferred to the inner mitochondrial membrane to continue cardiolipin synthesis. Fourth, magnesium-dependent phosphatidate cytidylyltransferase catalyzes the conversion of PA into CDP-diacylglycerol. Fifth, CDP-diacylglycerol--glycerol-3-phosphate 3-phosphatidyltransferase synthesizes phosphatidylglycerophosphate (PGP). Sixth, phosphatidylglycerophosphatase and protein-tyrosine phosphatase dephosphorylates PGP to form phosphatidylglycerol (PG). Last, cardiolipin synthase catalyzes the synthesis of cardiolipin by transferring a phosphatidyl group from a second CDP-diacylglycerol to PG. It requires a divalent metal cation cofactor.

Reactions among these elements
1. Dihydroxyacetone phosphate + NADH => Glycerol 3-phosphate + NAD; catalyst: Glycerol-3-phosphate dehydrogenase [NAD(+)], cytoplasmic (GPD1)
2. Decanoyl-CoA + Glycerol 3-phosphate => Coenzyme A + LysoPA(10:0/0:0); catalyst: Glycerol-3-phosphate acyltransferase (GPAM), glycerol-3-phosphate acyltransferase
3. LysoPA(10:0/0:0) + Isotetradecanoyl-CoA => Coenzyme A + PA(10:0/i-14:0); catalyst: 1-Acyl-sn-glycerol-3-phosphate acyltransferase epsilon

Proteins
Glycerol-3-phosphate dehydrogenase [NAD(+)], cytoplasmic (GPD1, P21695); 1-Acyl-sn-glycerol-3-phosphate acyltransferase epsilon (AGPAT5, Q9NUQ2); Phosphatidate cytidylyltransferase 2 (CDS2, O95674); CDP-diacylglycerol--glycerol-3-phosphate 3-phosphatidyltransferase, mitochondrial (PGS1, Q32NB8); Phosphatidylglycerophosphatase and protein-tyrosine phosphatase 1 (PTPMT1, Q8WUK0); Cardiolipin synthase (CRLS1, Q9UJA2); Glycerol-3-phosphate acyltransferase

Genes in the diagram
GPAM

Metabolites
CDP-DG(15:0/20:0); Coenzyme A; Cytidine monophosphate; Cytidine triphosphate; Decanoyl-CoA; Dihydroxyacetone phosphate; Glycerol 3-phosphate; Hydrogen Ion; Isotetradecanoyl-CoA; LysoPA(10:0/0:0); NAD; NADH; PA(10:0/i-14:0); PG(16:0/16:0); Phosphate; Pyrophosphate; Water

References
PMID 16678169, PMID 21173190, PMID 22409430, PMID 16460752, PMID 24549054, PMID 7772607, PMID 14702039, PMID 17974005